Fatty acid metabolism in an organism or community that the file does not name
Subsystem of model_iRV930 (hongzhonglu/AlphaGEM), a genome-scale metabolic model of an organism or community that the file does not name. It holds 62 reactions and 22 genes.

1. (3R)-3-Hydroxydecanoyl-[acyl-carrierprotein]<=>trans-Dec-2-enoyl-[acp]+H2O, EC 2.3.1.85, 2.3.1.86, 4.2.1.59
   (3R)-3-Hydroxydecanoyl-[acyl-carrier protein] <=> trans-Dec-2-enoyl-[acp] + H2O  (CYTOPLASM)
   Genes: FAS1 or FAS2 or FAS1

2. Decanoyl-[acp]+NAD+=>trans-Dec-2-enoyl-[acp]+NADH+H+, EC 1.3.1.9
   trans-Dec-2-enoyl-[acp] + NADH + H+ => NAD+ + Decanoyl-[acp]  (CYTOPLASM)
   Genes: FAS1

3. Decanoyl-[acp]+Malonyl-[acyl-carrierprotein]=>3-Oxododecanoyl-[acp]+CO2+Acyl-carrierprotein, EC 2.3.1.179, 2.3.1.41, 2.3.1.85, 2.3.1.86
   Malonyl-[acyl-carrier protein] + H+ + Decanoyl-[acp] => 3-Oxododecanoyl-[acp] + Acyl-carrier protein + CO2  (CYTOPLASM)
   Genes: FAS1 or CEM1 or FAS2 or FAS2

4. Malonyl-CoA+Acyl-carrierprotein<=>CoA+Malonyl-[acyl-carrierprotein], EC 2.3.1.85, 2.3.1.86
   Acyl-carrier protein + Malonyl-CoA <=> CoA + Malonyl-[acyl-carrier protein] + H+  (CYTOPLASM)
   Genes: FAS2 or FAS1

5. Dodecanoyl-[acyl-carrierprotein]+Malonyl-[acyl-carrierprotein]=>3-Oxotetradecanoyl-[acp]+CO2+Acyl-carrierprotein, EC 2.3.1.179, 2.3.1.41, 2.3.1.85, 2.3.1.86
   Malonyl-[acyl-carrier protein] + H+ + Dodecanoyl-[acyl-carrier protein] => 3-Oxotetradecanoyl-[acp] + Acyl-carrier protein + CO2  (CYTOPLASM)
   Genes: FAS1 or FAS2 or FAS2 or CEM1

6. Hexadecanoyl-[acp]+Malonyl-[acyl-carrierprotein]<=>3-Oxostearoyl-[acp]+Acyl-carrierprotein+CO2, EC 2.3.1.179, 2.3.1.41
   Hexadecanoyl-[acp] + Malonyl-[acyl-carrier protein] + H+ <=> 3-Oxostearoyl-[acp] + Acyl-carrier protein + CO2  (CYTOPLASM)
   Genes: CEM1 or FAS2

7. Acetyl-CoA+Acyl-carrierprotein<=>CoA+Acetyl-[acyl-carrierprotein], EC 2.3.1.38, 2.3.1.85, 2.3.1.86
   Acetyl-CoA + Acyl-carrier protein <=> Acetyl-[acyl-carrier protein] + CoA  (CYTOPLASM)
   Genes: FAS2 or FAS1 or FAS1

8. Acetyl-[acyl-carrierprotein]+Malonyl-[acyl-carrierprotein]=>Acetoacetyl-[acp]+CO2+Acyl-carrierprotein, EC 2.3.1.179, 2.3.1.41, 2.3.1.85, 2.3.1.86
   Acetyl-[acyl-carrier protein] + Malonyl-[acyl-carrier protein] + H+ => Acyl-carrier protein + Acetoacetyl-[acp] + CO2  (CYTOPLASM)
   Genes: FAS1 or FAS2 or FAS2 or CEM1

9. Hexadecanoyl-[acp]+CoA<=>Palmitoyl-CoA+Acyl-carrierprotein, EC 2.3.1.86
   Hexadecanoyl-[acp] + CoA <=> Acyl-carrier protein + Palmitoyl-CoA  (CYTOPLASM)
   Genes: FAS1 or FAS2

10. Palmitoyl-CoA+FAD<=>trans-Hexadec-2-enoyl-CoA+FADH2, EC 1.3.8.7, 1.3.8.8, 1.3.8.9
   Palmitoyl-CoA + FAD <=> trans-Hexadec-2-enoyl-CoA + FADH2  (CYTOPLASM)

11. Palmitoyl-CoA+H2O<=>CoA+Hexadecanoicacid, EC 3.1.2.2
   Palmitoyl-CoA + H2O <=> CoA + Hexadecanoic acid  (CYTOPLASM)

12. ATP+Hexadecanoicacid+CoA=>AMP+Palmitoyl-CoA+Diphosphate, EC 6.2.1.3
   CoA + ATP + Hexadecanoic acid => AMP + Palmitoyl-CoA + Diphosphate  (CYTOPLASM)
   Genes: FAA2-1 or FAA2-3 or FAA2 or FAA4 or FAA21

13. Malonyl-CoA+Palmitoyl-CoA<=>3-Oxostearoyl-CoA+CoA+CO2, EC 2.3.1.199
   Palmitoyl-CoA + Malonyl-CoA <=> CoA + 3-Oxostearoyl-CoA + CO2  (CYTOPLASM)
   Genes: FEN1 or CAALFM_C305280CA or FEN12

14. 3-Oxostearoyl-CoA+NADPH+H+<=>3-Hydroxyoctadecanoyl-CoA+NADP+, EC 1.1.1.330
   NADPH + 3-Oxostearoyl-CoA + H+ <=> 3-Hydroxyoctadecanoyl-CoA + NADP+  (CYTOPLASM)
   Genes: CAALFM_CR06070WA

15. 3-Hydroxyoctadecanoyl-CoA<=>(2E)-Octadecenoyl-CoA+H2O, EC 4.2.1.134
   3-Hydroxyoctadecanoyl-CoA <=> (2E)-Octadecenoyl-CoA + H2O  (CYTOPLASM)
   Genes: CAALFM_C703040WA or CAALFM_C703050WA or CAALFM_CR05140WA

16. (2E)-Octadecenoyl-CoA+NADPH+H+<=>Stearoyl-CoA+NADP+, EC 1.3.1.38
   NADPH + (2E)-Octadecenoyl-CoA + H+ <=> Stearoyl-CoA + NADP+  (CYTOPLASM)

17. Stearoyl-CoA+2Ferrocytochromeb5+Oxygen+2H+<=>Oleoyl-CoA+2Ferricytochromeb5+2H2O, EC 1.14.19.1
   Stearoyl-CoA + Oxygen + 2 H+ + 2 Ferrocytochrome b5 <=> 2 Ferricytochrome b5 + Oleoyl-CoA + 2 H2O  (CYTOPLASM)
   Genes: OLE2 or OLE1

18. Oleoyl-CoA+2Ferrocytochromeb5+Oxygen+2H+<=>Linoleoyl-CoA+2Ferricytochromeb5+2H2O, EC 1.14.19.6
   Oxygen + 2 H+ + Oleoyl-CoA + 2 Ferrocytochrome b5 <=> 2 Ferricytochrome b5 + Linoleoyl-CoA + 2 H2O  (CYTOPLASM)

19. Linoleoyl-CoA+2Ferrocytochromeb5+Oxygen+2H+<=>(9Z,12Z,15Z)-Octadecatrienoyl-CoA+2Ferricytochromeb5+2H2O
   Oxygen + Linoleoyl-CoA + 2 H+ + 2 Ferrocytochrome b5 <=> (9Z,12Z,15Z)-Octadecatrienoyl-CoA + 2 Ferricytochrome b5 + 2 H2O  (CYTOPLASM)

20. Hexadecanoyl-[acp]+H2O<=>Acyl-carrierprotein+Hexadecanoicacid, EC 2.3.1.85, 3.1.2.14
   Hexadecanoyl-[acp] + H2O <=> Acyl-carrier protein + Hexadecanoic acid  (CYTOPLASM)
   Genes: FAS1

21. (3R)-3-Hydroxybutanoyl-[acyl-carrierprotein]+NADP+<=>Acetoacetyl-[acp]+NADPH+H+, EC 1.1.1.100, 2.3.1.85, 2.3.1.86
   (3R)-3-Hydroxybutanoyl-[acyl-carrier protein] + NADP+ <=> NADPH + Acetoacetyl-[acp] + H+  (CYTOPLASM)
   Genes: FAS1 or CAALFM_C104460CA or FAS2 or FAS2

22. 3-Oxostearoyl-[acp]+NADPH+H+<=>(R)-3-Hydroxyoctadecanoyl-[acp]+NADP+, EC 1.1.1.100
   3-Oxostearoyl-[acp] + NADPH + H+ <=> (R)-3-Hydroxyoctadecanoyl-[acp] + NADP+  (CYTOPLASM)
   Genes: FAS2 or CAALFM_C104460CA

23. (R)-3-Hydroxyoctadecanoyl-[acp]<=>(2E)-Octadecenoyl-[acp]+H2O, EC 4.2.1.59
   (R)-3-Hydroxyoctadecanoyl-[acp] <=> (2E)-Octadecenoyl-[acp] + H2O  (CYTOPLASM)
   Genes: FAS1

24. (2E)-Octadecenoyl-[acp]+NADH+H+<=>Octadecanoyl-[acyl-carrierprotein]+NAD+, EC 1.3.1.9
   NADH + H+ + (2E)-Octadecenoyl-[acp] <=> Octadecanoyl-[acyl-carrier protein] + NAD+  (CYTOPLASM)
   Genes: FAS1

25. Octadecanoyl-[acyl-carrierprotein]+2Reducedferredoxin+Oxygen+2H+<=>Oleoyl-[acyl-carrierprotein]+2Oxidizedferredoxin+2H2O, EC 1.14.19.2
   2 Reduced ferredoxin + Oxygen + Octadecanoyl-[acyl-carrier protein] + 2 H+ <=> Oleoyl-[acyl-carrier protein] + 2 H2O + 2 Oxidized ferredoxin  (CYTOPLASM)

26. (3R)-3-Hydroxytetradecanoyl-[acyl-carrierprotein]+NADP+<=>3-Oxotetradecanoyl-[acp]+NADPH+H+, EC 1.1.1.100, 2.3.1.85, 2.3.1.86
   (3R)-3-Hydroxytetradecanoyl-[acyl-carrier protein] + NADP+ <=> 3-Oxotetradecanoyl-[acp] + NADPH + H+  (CYTOPLASM)
   Genes: CAALFM_C104460CA or FAS1 or FAS2 or FAS2

27. Hexanoyl-[acp]+Malonyl-[acyl-carrierprotein]=>3-Oxooctanoyl-[acp]+CO2+Acyl-carrierprotein, EC 2.3.1.179, 2.3.1.41, 2.3.1.85, 2.3.1.86
   Hexanoyl-[acp] + Malonyl-[acyl-carrier protein] + H+ => 3-Oxooctanoyl-[acp] + Acyl-carrier protein + CO2  (CYTOPLASM)
   Genes: FAS2 or FAS2 or FAS1 or CEM1

28. (3R)-3-Hydroxyoctanoyl-[acyl-carrierprotein]+NADP+<=>3-Oxooctanoyl-[acp]+NADPH+H+, EC 1.1.1.100, 2.3.1.85, 2.3.1.86
   (3R)-3-Hydroxyoctanoyl-[acyl-carrier protein] + NADP+ <=> 3-Oxooctanoyl-[acp] + NADPH + H+  (CYTOPLASM)
   Genes: FAS2 or FAS2 or CAALFM_C104460CA or FAS1

29. Octanoyl-[acp]+Malonyl-[acyl-carrierprotein]=>3-Oxodecanoyl-[acp]+CO2+Acyl-carrierprotein, EC 2.3.1.179, 2.3.1.41, 2.3.1.85, 2.3.1.86
   Octanoyl-[acp] + Malonyl-[acyl-carrier protein] + H+ => Acyl-carrier protein + CO2 + 3-Oxodecanoyl-[acp]  (CYTOPLASM)
   Genes: CEM1 or FAS2 or FAS1 or FAS2

30. (3R)-3-Hydroxydecanoyl-[acyl-carrierprotein]+NADP+<=>3-Oxodecanoyl-[acp]+NADPH, EC 1.1.1.100, 2.3.1.85, 2.3.1.86
   NADP+ + (3R)-3-Hydroxydecanoyl-[acyl-carrier protein] <=> NADPH + H+ + 3-Oxodecanoyl-[acp]  (CYTOPLASM)
   Genes: FAS1 or FAS2 or FAS2 or CAALFM_C104460CA

31. Tetradecanoyl-[acp]+Malonyl-[acyl-carrierprotein]=>3-Oxohexadecanoyl-[acp]+CO2+Acyl-carrierprotein, EC 2.3.1.179, 2.3.1.41, 2.3.1.85, 2.3.1.86
   Malonyl-[acyl-carrier protein] + H+ + Tetradecanoyl-[acp] => Acyl-carrier protein + 3-Oxohexadecanoyl-[acp] + CO2  (CYTOPLASM)
   Genes: FAS2 or FAS1 or CEM1 or FAS2

32. (3R)-3-Hydroxypalmitoyl-[acyl-carrierprotein]+NADP+<=>3-Oxohexadecanoyl-[acp]+NADPH+H+, EC 1.1.1.100, 2.3.1.85, 2.3.1.86
   NADP+ + (3R)-3-Hydroxypalmitoyl-[acyl-carrier protein] <=> NADPH + 3-Oxohexadecanoyl-[acp] + H+  (CYTOPLASM)
   Genes: FAS1 or FAS2 or FAS2 or CAALFM_C104460CA

33. Butyryl-[acp]+Malonyl-[acyl-carrierprotein]=>3-Oxohexanoyl-[acp]+CO2+Acyl-carrierprotein, EC 2.3.1.179, 2.3.1.41, 2.3.1.85, 2.3.1.86
   Malonyl-[acyl-carrier protein] + H+ + Butyryl-[acp] => Acyl-carrier protein + 3-Oxohexanoyl-[acp] + CO2  (CYTOPLASM)
   Genes: FAS2 or FAS1 or CEM1 or FAS2

34. (R)-3-Hydroxyhexanoyl-[acp]+NADP+<=>3-Oxohexanoyl-[acp]+NADPH+H+, EC 1.1.1.100, 2.3.1.85, 2.3.1.86
   (R)-3-Hydroxyhexanoyl-[acp] + NADP+ <=> NADPH + 3-Oxohexanoyl-[acp] + H+  (CYTOPLASM)
   Genes: FAS1 or FAS2 or FAS2 or CAALFM_C104460CA

35. (R)-3-Hydroxydodecanoyl-[acp]+NADP+<=>3-Oxododecanoyl-[acp]+NADPH+H+, EC 1.1.1.100, 2.3.1.85, 2.3.1.86
   NADP+ + (R)-3-Hydroxydodecanoyl-[acp] <=> 3-Oxododecanoyl-[acp] + NADPH + H+  (CYTOPLASM)
   Genes: FAS2 or FAS2 or CAALFM_C104460CA or FAS1

36. Decanoyl-[acp]+NADP+=>trans-Dec-2-enoyl-[acp]+NADPH+H+, EC 1.3.1.10, 1.3.1.104, 1.3.1.39, 2.3.1.85, 2.3.1.86
   NADPH + trans-Dec-2-enoyl-[acp] + H+ => Decanoyl-[acp] + NADP+  (CYTOPLASM)
   Genes: ETR1 or MRF1 or FAS1 or FAS2

37. (3R)-3-Hydroxypalmitoyl-[acyl-carrierprotein]<=>trans-Hexadec-2-enoyl-[acp]+H2O, EC 2.3.1.85, 2.3.1.86, 4.2.1.59
   (3R)-3-Hydroxypalmitoyl-[acyl-carrier protein] <=> H2O + trans-Hexadec-2-enoyl-[acp]  (CYTOPLASM)
   Genes: FAS1 or FAS1 or FAS2

38. Hexadecanoyl-[acp]+NAD+=>trans-Hexadec-2-enoyl-[acp]+NADH+H+, EC 1.3.1.9
   NADH + H+ + trans-Hexadec-2-enoyl-[acp] => Hexadecanoyl-[acp] + NAD+  (CYTOPLASM)
   Genes: FAS1

39. Hexadecanoyl-[acp]+NADP+=>trans-Hexadec-2-enoyl-[acp]+NADPH+H+, EC 1.3.1.10, 1.3.1.104, 1.3.1.39, 2.3.1.85, 2.3.1.86
   NADPH + H+ + trans-Hexadec-2-enoyl-[acp] => Hexadecanoyl-[acp] + NADP+  (CYTOPLASM)
   Genes: MRF1 or FAS1 or ETR1 or FAS2

40. Lauroyl-CoA+FAD<=>2-trans-Dodecenoyl-CoA+FADH2, EC 1.3.8.7, 1.3.8.8
   Lauroyl-CoA + FAD <=> 2-trans-Dodecenoyl-CoA + FADH2  (CYTOPLASM)

41. FADH2+Crotonoyl-CoA<=>Butanoyl-CoA+FAD, EC 1.3.8.1, 1.3.8.7
   Crotonoyl-CoA + FADH2 <=> Butanoyl-CoA + FAD  (CYTOPLASM)

42. (R)-3-Hydroxydodecanoyl-[acp]<=>trans-Dodec-2-enoyl-[acp]+H2O, EC 2.3.1.85, 2.3.1.86, 4.2.1.59
   (R)-3-Hydroxydodecanoyl-[acp] <=> trans-Dodec-2-enoyl-[acp] + H2O  (CYTOPLASM)
   Genes: FAS2 or FAS1 or FAS1

43. Dodecanoyl-[acyl-carrierprotein]+NADP+=>trans-Dodec-2-enoyl-[acp]+NADPH+H+, EC 1.3.1.10, 1.3.1.104, 1.3.1.39, 2.3.1.85, 2.3.1.86
   NADPH + H+ + trans-Dodec-2-enoyl-[acp] => Dodecanoyl-[acyl-carrier protein] + NADP+  (CYTOPLASM)
   Genes: ETR1 or MRF1 or FAS2 or FAS1

44. Dodecanoyl-[acyl-carrierprotein]+NAD+=>trans-Dodec-2-enoyl-[acp]+NADH+H+, EC 1.3.1.9
   NADH + H+ + trans-Dodec-2-enoyl-[acp] => NAD+ + Dodecanoyl-[acyl-carrier protein]  (CYTOPLASM)
   Genes: FAS1

45. Decanoyl-CoA+FAD<=>trans-Dec-2-enoyl-CoA+FADH2, EC 1.3.8.7, 1.3.8.8
   FAD + Decanoyl-CoA <=> trans-Dec-2-enoyl-CoA + FADH2  (CYTOPLASM)

46. (3R)-3-Hydroxybutanoyl-[acyl-carrierprotein]<=>But-2-enoyl-[acyl-carrierprotein]+H2O, EC 2.3.1.85, 2.3.1.86, 4.2.1.59
   (3R)-3-Hydroxybutanoyl-[acyl-carrier protein] <=> But-2-enoyl-[acyl-carrier protein] + H2O  (CYTOPLASM)
   Genes: FAS1 or FAS2 or FAS1

47. Butyryl-[acp]+NAD+=>But-2-enoyl-[acyl-carrierprotein]+NADH+H+, EC 1.3.1.9
   But-2-enoyl-[acyl-carrier protein] + NADH + H+ => NAD+ + Butyryl-[acp]  (CYTOPLASM)
   Genes: FAS1

48. Butyryl-[acp]+NADP+=>But-2-enoyl-[acyl-carrierprotein]+NADPH+H+, EC 1.3.1.10, 1.3.1.104, 1.3.1.39, 2.3.1.85, 2.3.1.86
   But-2-enoyl-[acyl-carrier protein] + NADPH + H+ => Butyryl-[acp] + NADP+  (CYTOPLASM)
   Genes: ETR1 or FAS1 or FAS2 or MRF1

49. Hexanoyl-CoA+FAD<=>trans-Hex-2-enoyl-CoA+FADH2, EC 1.3.8.1, 1.3.8.7, 1.3.8.8
   FAD + Hexanoyl-CoA <=> trans-Hex-2-enoyl-CoA + FADH2  (CYTOPLASM)

50. (3R)-3-Hydroxyoctanoyl-[acyl-carrierprotein]<=>trans-Oct-2-enoyl-[acp]+H2O, EC 2.3.1.85, 2.3.1.86, 4.2.1.59
   (3R)-3-Hydroxyoctanoyl-[acyl-carrier protein] <=> trans-Oct-2-enoyl-[acp] + H2O  (CYTOPLASM)
   Genes: FAS2 or FAS1 or FAS1

51. Octanoyl-[acp]+NAD+=>trans-Oct-2-enoyl-[acp]+NADH+H+, EC 1.3.1.9
   NADH + H+ + trans-Oct-2-enoyl-[acp] => Octanoyl-[acp] + NAD+  (CYTOPLASM)
   Genes: FAS1

52. Octanoyl-[acp]+NADP+=>trans-Oct-2-enoyl-[acp]+NADPH+H+, EC 1.3.1.10, 1.3.1.104, 1.3.1.39, 2.3.1.85, 2.3.1.86
   NADPH + H+ + trans-Oct-2-enoyl-[acp] => Octanoyl-[acp] + NADP+  (CYTOPLASM)
   Genes: FAS1 or MRF1 or ETR1 or FAS2

53. (R)-3-Hydroxyhexanoyl-[acp]<=>trans-Hex-2-enoyl-[acp]+H2O, EC 2.3.1.85, 2.3.1.86, 4.2.1.59
   (R)-3-Hydroxyhexanoyl-[acp] <=> trans-Hex-2-enoyl-[acp] + H2O  (CYTOPLASM)
   Genes: FAS1 or FAS1 or FAS2

54. Hexanoyl-[acp]+NADP+=>trans-Hex-2-enoyl-[acp]+NADPH+H+, EC 1.3.1.10, 1.3.1.104, 1.3.1.39, 2.3.1.85, 2.3.1.86
   NADPH + H+ + trans-Hex-2-enoyl-[acp] => Hexanoyl-[acp] + NADP+  (CYTOPLASM)
   Genes: ETR1 or MRF1 or FAS1 or FAS2

55. Hexanoyl-[acp]+NAD+=>trans-Hex-2-enoyl-[acp]+NADH+H+, EC 1.3.1.9
   NADH + H+ + trans-Hex-2-enoyl-[acp] => Hexanoyl-[acp] + NAD+  (CYTOPLASM)
   Genes: FAS1

56. 2Acetyl-CoA=>CoA+Acetoacetyl-CoA, EC 2.3.1.9
   2 Acetyl-CoA => CoA + Acetoacetyl-CoA  (CYTOPLASM)
   Genes: ERG10

57. Octanoyl-CoA+FAD<=>trans-Oct-2-enoyl-CoA+FADH2, EC 1.3.8.7, 1.3.8.8
   FAD + Octanoyl-CoA <=> trans-Oct-2-enoyl-CoA + FADH2  (CYTOPLASM)

58. (3R)-3-Hydroxytetradecanoyl-[acyl-carrierprotein]<=>trans-Tetradec-2-enoyl-[acp]+H2O, EC 2.3.1.85, 2.3.1.86, 4.2.1.59
   (3R)-3-Hydroxytetradecanoyl-[acyl-carrier protein] <=> trans-Tetradec-2-enoyl-[acp] + H2O  (CYTOPLASM)
   Genes: FAS1 or FAS2 or FAS1

59. Tetradecanoyl-[acp]+NAD+=>trans-Tetradec-2-enoyl-[acp]+NADH+H+, EC 1.3.1.9
   trans-Tetradec-2-enoyl-[acp] + NADH + H+ => NAD+ + Tetradecanoyl-[acp]  (CYTOPLASM)
   Genes: FAS1

60. Tetradecanoyl-[acp]+NADP+=>trans-Tetradec-2-enoyl-[acp]+NADPH+H+, EC 1.3.1.10, 1.3.1.104, 1.3.1.39, 2.3.1.85, 2.3.1.86
   trans-Tetradec-2-enoyl-[acp] + NADPH + H+ => NADP+ + Tetradecanoyl-[acp]  (CYTOPLASM)
   Genes: ETR1 or MRF1 or FAS2 or FAS1

61. ATP+Acetyl-CoA+HCO3-=>ADP+Orthophosphate+Malonyl-CoA, EC 6.4.1.2
   Acetyl-CoA + ATP + H+ + HCO3- => ADP + Orthophosphate + Malonyl-CoA  (CYTOPLASM)
   Genes: ACC1

62. Tetradecanoyl-CoA+FAD<=>trans-Tetradec-2-enoyl-CoA+FADH2, EC 1.3.8.7, 1.3.8.8, 1.3.8.9
   Tetradecanoyl-CoA + FAD <=> trans-Tetradec-2-enoyl-CoA + FADH2  (CYTOPLASM)